Gut microbiome atlas model msp_0802: Pyrimidine metabolism
Organism: Bacteroidales bacterium H3 (metagenomic species pangenome msp_0802)
48 reactions.
The model file names no subsystems; reactions are grouped by the subsystem or pathway that their identifiers have in BiGG, VMH, KEGG or MetaCyc, so a group may be only a fragment of its pathway.

1. rxn00107, EC 2.7.4.6
   ATP + 2'-Deoxy-5-hydroxymethylcytidine-5'-diphosphate <-> ADP + 2'-Deoxy-5-hydroxymethylcytidine-5'-triphosphate  (cytosol)

2. ATP:nucleoside-diphosphate phosphatransferase, EC 2.7.4.6
   ATP + UDP <-> ADP + UTP  (cytosol)

3. UTP:cytidine 5'-phosphotransferase, EC 2.7.1.48
   UTP + Cytidine -> UDP + CMP  (cytosol)

4. UTP:ammonia ligase(ADP-forming), EC 6.3.4.2
   ATP + NH3 + UTP <-> ADP + Phosphate + CTP + 2 H+  (cytosol)

5. CTP aminohydrolase, EC 3.5.4.13
   H2O + CTP + H+ -> NH3 + UTP  (cytosol)

6. UTP:ammonia ligase(ADP-forming), EC 6.3.4.2
   H2O + ATP + L-Glutamine + UTP -> ADP + Phosphate + L-Glutamate + CTP + 2 H+  (cytosol)

7. ATP:nucleoside-diphosphate phosphatransferase, EC 2.7.4.6
   ATP + CDP <-> ADP + CTP  (cytosol)

8. UTP:uridine 5'-phosphotransferase, EC 2.7.1.48
   UTP + Uridine -> UDP + UMP  (cytosol)

9. ATP:nucleoside-phosphate phosphotransferase, EC 2.7.4.4, 2.7.4.14, 2.7.4.22, 2.7.4.-
   ATP + UMP <-> ADP + UDP  (cytosol)

10. Uridine 5'-monophosphate phosphohydrolase, EC 3.1.3.5, 3.1.3.5
   H2O + UMP -> Phosphate + H+ + Uridine  (cytosol)

11. ATP:uridine 5'-phosphotransferase, EC 2.7.1.48
   ATP + Uridine -> ADP + UMP  (cytosol)

12. Orotidine-5'-phosphate carboxy-lyase, EC 4.1.1.23
   H+ + Orotidylic acid <-> CO2 + UMP  (cytosol)

13. GTP:uridine 5'-phosphotransferase, EC 2.7.1.48
   GTP + Uridine -> GDP + UMP  (cytosol)

14. ITP:uridine 5'-phosphotransferase, EC 2.7.1.48
   ITP + Uridine -> IDP + UMP  (cytosol)

15. Uridine:orthophosphate ribosyltransferase, EC 2.4.2.2, 2.4.2.3
   Phosphate + H+ + Uridine <-> Uracil + Ribose 1-phosphate  (cytosol)

16. UMP:pyrophosphate phosphoribosyltransferase, EC 2.4.2.9
   Uracil + PRPP -> PPi + UMP  (cytosol)

17. 5,6-Dihydrouracil:NAD+ oxidoreductase, EC 1.3.1.1
   NADH + H+ + Uracil -> NAD + Hydrouracil  (cytosol)

18. deoxyuridine:orthophosphate 2-deoxy-D-ribosyltransferase, EC 2.4.2.1, 2.4.2.4, 2.4.2.23, 2.4.2.2
   Phosphate + H+ + Deoxyuridine <-> Uracil + deoxyribose-1-phosphate  (cytosol)

19. dGTP:uridine 5'-phosphotransferase, EC 2.7.1.48
   dGTP + Uridine -> UMP + dGDP  (cytosol)

20. dUTP:uridine 5'-phosphotransferase, EC 2.7.1.48
   Uridine + dUTP -> UMP + dUDP  (cytosol)

21. ATP:nucleoside-diphosphate phosphatransferase, EC 2.7.4.6
   ATP + dUDP <-> ADP + dUTP  (cytosol)

22. dUTP nucleotidohydrolase, EC 3.6.1.19, 3.6.1.23
   H2O + dUTP -> PPi + dUMP  (cytosol)

23. 5'-nucleotidase (dUMP), EC 3.1.3.5, 3.1.3.5
   H2O + dUMP -> Phosphate + H+ + Deoxyuridine  (cytosol)

24. ATP:deoxyuridine 5'-phosphotransferase, EC 2.7.1.21
   ATP + Deoxyuridine -> ADP + dUMP  (cytosol)

25. dUTP:cytidine 5'-phosphotransferase, EC 2.7.1.48
   dUTP + Cytidine -> CMP + dUDP  (cytosol)

26. Ribonucleotide reductase: UTP, EC 1.17.4.2
   UTP + trdrd -> H2O + dUTP + trdox  (cytosol)

27. Cytidine-5'-monophosphate phosphoribo(deoxyribo)hydrolase, EC 3.2.2.10
   H2O + CMP <-> ribose-5-phosphate + Cytosine  (cytosol)

28. Cytidine-5'-monophosphate phosphohydrolase, EC 3.1.3.5, 3.1.3.5
   H2O + CMP -> Phosphate + H+ + Cytidine  (cytosol)

29. ATP:cytidine 5'-phosphotransferase, EC 2.7.1.48
   ATP + Cytidine -> ADP + CMP  (cytosol)

30. GTP:cytidine 5'-phosphotransferase, EC 2.7.1.48
   GTP + Cytidine -> GDP + CMP  (cytosol)

31. ITP:cytidine 5'-phosphotransferase, EC 2.7.1.48
   ITP + Cytidine -> CMP + IDP  (cytosol)

32. Cytidine aminohydrolase, EC 3.5.4.5
   H2O + H+ + Cytidine -> NH3 + Uridine  (cytosol)

33. dGTP:cytidine 5'-phosphotransferase, EC 2.7.1.48
   dGTP + Cytidine -> CMP + dGDP  (cytosol)

34. ATP:CMP phosphotransferase, EC 2.7.4.14
   ATP + CMP <-> ADP + CDP  (cytosol)

35. Carbon-dioxide:L-glutamine amido-ligase (ADP-forming,, EC 6.3.5.5
   H2O + 2 ATP + L-Glutamine + H2CO3 -> 2 ADP + Phosphate + L-Glutamate + H+ + Carbamoylphosphate  (cytosol)

36. Carbamoyl-phosphate:L-aspartate carbamoyltransferase, EC 2.1.3.2
   L-Aspartate + Carbamoylphosphate -> Phosphate + 2 H+ + N-Carbamoyl-L-aspartate  (cytosol)

37. (S)-Dihydroorotate amidohydrolase, EC 3.5.2.3
   H2O + S-Dihydroorotate <-> H+ + N-Carbamoyl-L-aspartate  (cytosol)

38. 5,6-Dihydrothymine:NAD+ oxidoreductase, EC 1.3.1.1
   NADH + H+ + Thymine -> NAD + Dihydrothymine  (cytosol)

39. (S)-Dihydroorotate:(acceptor) oxidoreductase, EC 1.3.1.14, 1.3.99.11, 1.3.3.2
   NADH + H+ + Orotate -> NAD + S-Dihydroorotate  (cytosol)

40. Orotidine-5'-phosphate:pyrophosphate phosphoribosyltransferase, EC 2.4.2.10
   PRPP + Orotate -> PPi + Orotidylic acid  (cytosol)

41. ATP:dTMP phosphotransferase, EC 2.7.4.12, 2.7.4.9
   ATP + dTMP <-> ADP + dTDP  (cytosol)

42. Deoxycytidine aminohydrolase, EC 3.5.4.14, 3.5.4.5
   H2O + H+ + Deoxycytidine -> NH3 + Deoxyuridine  (cytosol)

43. 2',3'-Cyclic UMP 3'-nucleotidohydrolase, EC 3.1.4.16
   H2O + 2',3'-Cyclic UMP -> 3'-UMP  (cytosol)

44. Uridine 3'-monophosphate phosphohydrolase, EC 3.1.3.6
   H2O + 3'-UMP -> Phosphate + H+ + Uridine  (cytosol)

45. 2',3'-Cyclic CMP 3'-nucleotidohydrolase, EC 3.1.4.16
   H2O + 2',3'-Cyclic CMP -> 3'-CMP  (cytosol)

46. Cytidine 3'-phosphate phosphohydrolase, EC 3.1.3.6
   H2O + 3'-CMP -> Phosphate + H+ + Cytidine  (cytosol)

47. TRDR, EC 1.6.4.5, 1.8.1.9
   NADP + trdrd -> NADPH + H+ + trdox  (cytosol)

48. 2'-Deoxyuridine 5'-diphosphate:oxidized-thioredoxin, EC 1.17.4.1
   UDP + trdrd -> H2O + dUDP + trdox  (cytosol)